Fatty acid degradation - Stenotrophomonas sp. SBJS02
KEGG pathway stej00071
Organism: Stenotrophomonas sp. SBJS02 (Prokaryotes > Bacteria > other Gammaproteobacteria > Stenotrophomonas)
The steps and any description are KEGG's general ones. This genome's genes are matched to them by orthology.
Class: Metabolism > Lipid metabolism

beta-Oxidation (module M00087, complete in this genome)
1) Palmitoyl-CoA => trans-Hexadec-2-enoyl-CoA. Palmitoyl-CoA + FAD <=> trans-Hexadec-2-enoyl-CoA + FADH2 (R01279, EC 1.3.99.-). Catalysed by acyl-CoA dehydrogenase: FQS62_016960.
2) trans-Hexadec-2-enoyl-CoA <=> (S)-3-Hydroxyhexadecanoyl-CoA. (S)-3-Hydroxyhexadecanoyl-CoA <=> trans-Hexadec-2-enoyl-CoA + H2O (R04738, EC 4.2.1.17). Catalysed by 3-hydroxyacyl-CoA dehydrogenase / enoyl-CoA hydratase / 3-hydroxybutyryl-CoA epimerase: FQS62_016560.
3) (S)-3-Hydroxyhexadecanoyl-CoA <=> 3-Oxopalmitoyl-CoA. (S)-3-Hydroxyhexadecanoyl-CoA + NAD+ <=> 3-Oxopalmitoyl-CoA + NADH + H+ (R04737, EC 1.1.1.35). Catalysed by 3-hydroxyacyl-CoA dehydrogenase / enoyl-CoA hydratase / 3-hydroxybutyryl-CoA epimerase: FQS62_016560; 3-hydroxyacyl-CoA dehydrogenase: FQS62_009355.
4) 3-Oxopalmitoyl-CoA <=> Tetradecanoyl-CoA + Acetyl-CoA. Tetradecanoyl-CoA + Acetyl-CoA <=> CoA + 3-Oxopalmitoyl-CoA (R03991, EC 2.3.1.16). Catalysed by acetyl-CoA acyltransferase: FQS62_009350.
5) Tetradecanoyl-CoA => trans-Tetradec-2-enoyl-CoA. Tetradecanoyl-CoA + FAD <=> trans-Tetradec-2-enoyl-CoA + FADH2 (R03990, EC 1.3.99.-). Catalysed by acyl-CoA dehydrogenase: FQS62_016960.
6) trans-Tetradec-2-enoyl-CoA <=> (S)-3-Hydroxytetradecanoyl-CoA. (S)-3-Hydroxytetradecanoyl-CoA <=> trans-Tetradec-2-enoyl-CoA + H2O (R04740, EC 4.2.1.17). Catalysed by 3-hydroxyacyl-CoA dehydrogenase / enoyl-CoA hydratase / 3-hydroxybutyryl-CoA epimerase: FQS62_016560.
7) (S)-3-Hydroxytetradecanoyl-CoA <=> 3-Oxotetradecanoyl-CoA. (S)-3-Hydroxytetradecanoyl-CoA + NAD+ <=> 3-Oxotetradecanoyl-CoA + NADH (R04739, EC 1.1.1.35). Catalysed by 3-hydroxyacyl-CoA dehydrogenase / enoyl-CoA hydratase / 3-hydroxybutyryl-CoA epimerase: FQS62_016560; 3-hydroxyacyl-CoA dehydrogenase: FQS62_009355.
8) 3-Oxotetradecanoyl-CoA <=> Lauroyl-CoA + Acetyl-CoA. Lauroyl-CoA + Acetyl-CoA <=> CoA + 3-Oxotetradecanoyl-CoA (R03858, EC 2.3.1.16). Catalysed by acetyl-CoA acyltransferase: FQS62_009350.
9) Lauroyl-CoA => 2-trans-Dodecenoyl-CoA. Lauroyl-CoA + FAD <=> 2-trans-Dodecenoyl-CoA + FADH2 (R03857, EC 1.3.99.-). Catalysed by acyl-CoA dehydrogenase: FQS62_016960.
10) 2-trans-Dodecenoyl-CoA <=> (S)-3-Hydroxydodecanoyl-CoA. (S)-3-Hydroxydodecanoyl-CoA <=> 2-trans-Dodecenoyl-CoA + H2O (R04170, EC 4.2.1.17). Catalysed by 3-hydroxyacyl-CoA dehydrogenase / enoyl-CoA hydratase / 3-hydroxybutyryl-CoA epimerase: FQS62_016560.
11) (S)-3-Hydroxydodecanoyl-CoA <=> 3-Oxododecanoyl-CoA. (S)-3-Hydroxydodecanoyl-CoA + NAD+ <=> 3-Oxododecanoyl-CoA + NADH + H+ (R04741, EC 1.1.1.35). Catalysed by 3-hydroxyacyl-CoA dehydrogenase / enoyl-CoA hydratase / 3-hydroxybutyryl-CoA epimerase: FQS62_016560; 3-hydroxyacyl-CoA dehydrogenase: FQS62_009355.
12) 3-Oxododecanoyl-CoA <=> Decanoyl-CoA + Acetyl-CoA. Decanoyl-CoA + Acetyl-CoA <=> CoA + 3-Oxododecanoyl-CoA (R04742, EC 2.3.1.16). Catalysed by acetyl-CoA acyltransferase: FQS62_009350.
13) Decanoyl-CoA => trans-Dec-2-enoyl-CoA. Decanoyl-CoA + FAD <=> trans-Dec-2-enoyl-CoA + FADH2 (R04754, EC 1.3.99.-). Catalysed by acyl-CoA dehydrogenase: FQS62_016960.
14) trans-Dec-2-enoyl-CoA <=> (S)-Hydroxydecanoyl-CoA. (S)-Hydroxydecanoyl-CoA <=> trans-Dec-2-enoyl-CoA + H2O (R04744, EC 4.2.1.17). Catalysed by 3-hydroxyacyl-CoA dehydrogenase / enoyl-CoA hydratase / 3-hydroxybutyryl-CoA epimerase: FQS62_016560.
15) (S)-Hydroxydecanoyl-CoA <=> 3-Oxodecanoyl-CoA. (S)-Hydroxydecanoyl-CoA + NAD+ <=> 3-Oxodecanoyl-CoA + NADH + H+ (R04743, EC 1.1.1.35). Catalysed by 3-hydroxyacyl-CoA dehydrogenase: FQS62_009355.
16) 3-Oxodecanoyl-CoA <=> Octanoyl-CoA + Acetyl-CoA. Octanoyl-CoA + Acetyl-CoA <=> CoA + 3-Oxodecanoyl-CoA (R03778, EC 2.3.1.16). Catalysed by acetyl-CoA acyltransferase: FQS62_009350.
17) Octanoyl-CoA => trans-Oct-2-enoyl-CoA. Octanoyl-CoA + FAD <=> trans-Oct-2-enoyl-CoA + FADH2 (R03777, EC 1.3.99.-). Catalysed by acyl-CoA dehydrogenase: FQS62_016960.
18) trans-Oct-2-enoyl-CoA <=> (S)-3-Hydroxyoctanoyl-CoA. (S)-3-Hydroxyoctanoyl-CoA <=> trans-Oct-2-enoyl-CoA + H2O (R04746, EC 4.2.1.17). Catalysed by 3-hydroxyacyl-CoA dehydrogenase / enoyl-CoA hydratase / 3-hydroxybutyryl-CoA epimerase: FQS62_016560.
19) (S)-3-Hydroxyoctanoyl-CoA <=> 3-Oxooctanoyl-CoA. (S)-3-Hydroxyoctanoyl-CoA + NAD+ <=> 3-Oxooctanoyl-CoA + NADH + H+ (R04745, EC 1.1.1.35). Catalysed by 3-hydroxyacyl-CoA dehydrogenase / enoyl-CoA hydratase / 3-hydroxybutyryl-CoA epimerase: FQS62_016560; 3-hydroxyacyl-CoA dehydrogenase: FQS62_009355.
20) 3-Oxooctanoyl-CoA <=> Hexanoyl-CoA + Acetyl-CoA. Hexanoyl-CoA + Acetyl-CoA <=> CoA + 3-Oxooctanoyl-CoA (R04747, EC 2.3.1.16). Catalysed by acetyl-CoA acyltransferase: FQS62_009350.
21) Hexanoyl-CoA => trans-Hex-2-enoyl-CoA. Hexanoyl-CoA + FAD <=> trans-Hex-2-enoyl-CoA + FADH2 (R04751, EC 1.3.99.-). Catalysed by acyl-CoA dehydrogenase: FQS62_016960.
22) trans-Hex-2-enoyl-CoA <=> (S)-Hydroxyhexanoyl-CoA. (S)-Hydroxyhexanoyl-CoA <=> trans-Hex-2-enoyl-CoA + H2O (R04749, EC 4.2.1.17). Catalysed by 3-hydroxyacyl-CoA dehydrogenase / enoyl-CoA hydratase / 3-hydroxybutyryl-CoA epimerase: FQS62_016560.
23) (S)-Hydroxyhexanoyl-CoA <=> 3-Oxohexanoyl-CoA. (S)-Hydroxyhexanoyl-CoA + NAD+ <=> 3-Oxohexanoyl-CoA + NADH + H+ (R04748, EC 1.1.1.35). Catalysed by 3-hydroxyacyl-CoA dehydrogenase / enoyl-CoA hydratase / 3-hydroxybutyryl-CoA epimerase: FQS62_016560; 3-hydroxyacyl-CoA dehydrogenase: FQS62_009355.
24) 3-Oxohexanoyl-CoA <=> Butanoyl-CoA + Acetyl-CoA. Acetyl-CoA + Butanoyl-CoA <=> CoA + 3-Oxohexanoyl-CoA (R01177, EC 2.3.1.16, 2.3.1.9). Catalysed by acetyl-CoA C-acetyltransferase: FQS62_000765, FQS62_016425; acetyl-CoA acyltransferase: FQS62_009350.
25) Butanoyl-CoA => Crotonoyl-CoA. Butanoyl-CoA + FAD <=> FADH2 + Crotonoyl-CoA (R01175, EC 1.3.99.-). Catalysed by acyl-CoA dehydrogenase: FQS62_016960.
26) Crotonoyl-CoA <=> (S)-3-Hydroxybutanoyl-CoA. (S)-3-Hydroxybutanoyl-CoA <=> Crotonoyl-CoA + H2O (R03026, EC 4.2.1.17). Catalysed by 3-hydroxyacyl-CoA dehydrogenase / enoyl-CoA hydratase / 3-hydroxybutyryl-CoA epimerase: FQS62_016560.
27) (S)-3-Hydroxybutanoyl-CoA <=> Acetoacetyl-CoA. (S)-3-Hydroxybutanoyl-CoA + NAD+ <=> Acetoacetyl-CoA + NADH + H+ (R01975, EC 1.1.1.35). Catalysed by 3-hydroxyacyl-CoA dehydrogenase / enoyl-CoA hydratase / 3-hydroxybutyryl-CoA epimerase: FQS62_016560; 3-hydroxyacyl-CoA dehydrogenase: FQS62_009355.
28) Acetoacetyl-CoA <=> Acetyl-CoA. 2 Acetyl-CoA <=> CoA + Acetoacetyl-CoA (R00238, EC 2.3.1.16, 2.3.1.9). Catalysed by acetyl-CoA C-acetyltransferase: FQS62_000765, FQS62_016425; acetyl-CoA acyltransferase: FQS62_009350.

Further reactions
- Hexadecanoic acid <=> Palmitoyl-CoA. ATP + Hexadecanoic acid + CoA <=> AMP + Palmitoyl-CoA + Diphosphate (R01280, EC 6.2.1.3). Catalysed by long-chain-fatty-acid---CoA ligase: FQS62_010310.
- (S)-3-Hydroxybutanoyl-CoA <=> (R)-3-Hydroxybutanoyl-CoA (R03276, EC 5.1.2.3). Catalysed by 3-hydroxyacyl-CoA dehydrogenase / enoyl-CoA hydratase / 3-hydroxybutyryl-CoA epimerase: FQS62_016560.
- Glutaryl-CoA => Crotonoyl-CoA. Glutaryl-CoA + FAD <=> FADH2 + Crotonoyl-CoA + CO2 (R02487, EC 1.3.8.6). Catalysed by glutaryl-CoA dehydrogenase: FQS62_000945.
- Primary alcohol <=> Aldehyde. Primary alcohol + NAD+ <=> Aldehyde + NADH + H+ (R00623, EC 1.1.1.1). Catalysed by S-(hydroxymethyl)glutathione dehydrogenase / alcohol dehydrogenase: FQS62_011310, FQS62_018710; alcohol dehydrogenase, propanol-preferring: adhP (FQS62_000345).

Modules complete in this genome
- beta-Oxidation, acyl-CoA synthesis (M00086)
- beta-Oxidation (M00087)
